One subsystem of Lactobacillus reuteri strain ZLR003 (Tjmoutinho/Lactobacillus), a genome-scale metabolic model of Limosilactobacillus reuteri: 7 reactions and 4 genes.
The model file names no subsystems; reactions are grouped by the subsystem or pathway that their identifiers have in BiGG, VMH, KEGG or MetaCyc, so a group may be only a fragment of its pathway.

1. UDP-N-acetylmuramoyl-L-alanyl-D-glutamate:L-lysine gamma-ligase (ADP-forming), EC 6.3.2.7
   ATP + L-Lysine + UDP-N-acetylmuramoyl-L-alanyl-D-glutamate <=> ADP + Phosphate + H+ + UDP-N-acetylmuramoyl-L-alanyl-D-glutamyl-L-lysine  (cytosol)
   Genes: 1598__SBML_DOToSBML_DOT__peg_._1992

2. Undecaprenyl-diphosphate phosphohydrolase, EC 3.6.1.27
   H2O + Bactoprenyl diphosphate => Phosphate + 2 H+ + Undecaprenylphosphate  (cytosol)

3. UDPMurAc(oyl-L-Ala-D-gamma-Glu-L-Lys-D-Ala-D-Ala):undecaprenyl-phosphate phospho-N-acetylmuramoyl-pentapeptide-transferase, EC 2.7.8.13
   Undecaprenylphosphate + UDPMurAc(oyl-L-Ala-D-gamma-Glu-L-Lys-D-Ala-D-Ala) <=> UMP + MurAc(oyl-L-Ala-D-gamma-Glu-L-Lys-D-Ala-D-Ala)-diphospho- undecaprenol  (cytosol)
   Genes: 1598__SBML_DOToSBML_DOT__peg_._539

4. UDP-N-acetylmuramoyl-L-alanyl-gamma-D-glutamyl-meso-2,6-diaminopimeloyl-D-alanyl-D-alanine:undecaprenyl-phosphate phospho-N-acetylmuramoyl-pentapeptide-transferase, EC 2.7.8.13
   Undecaprenylphosphate + UDP-N-acetylmuramoyl-L-alanyl-D-glutamyl-6-carboxy-L-lysyl-D-alanyl- D-alanine <=> UMP + Undecaprenyl-diphospho-N-acetylmuramoyl-L-alanyl-D-glutamyl-meso-2-6-diaminopimeloyl-D-alanyl-D-alanine  (cytosol)
   Genes: 1598__SBML_DOToSBML_DOT__peg_._539

5. UDP-N-acetyl-D-glucosamine:undecaprenyl-diphospho-N-acetylmuramoyl-L-alanyl-gamma-D-glutamyl-meso-2,6-diaminopimeloyl-D-alanyl-D-alanine 4-beta-N-acetylglucosaminlytransferase, EC 2.4.1.227
   UDP-N-acetylglucosamine + Undecaprenyl-diphospho-N-acetylmuramoyl-L-alanyl-D-glutamyl-meso-2-6-diaminopimeloyl-D-alanyl-D-alanine <=> UDP + Undecaprenyl-diphospho-N-acetylmuramoyl--N-acetylglucosamine-L-ala-D-glu-meso-2-6-diaminopimeloyl-D-ala-D-ala  (cytosol)
   Genes: 1598__SBML_DOToSBML_DOT__peg_._537

6. UDP-N-acetyl-D-glucosamine:N-acetyl-alpha-D-muramyl(oyl-L-Ala-gamma-D-Glu-L-Lys-D-Ala-D-Ala)-diphosphoundecaprenol 4-beta-N-acetylglucosaminlytransferase, EC 2.4.1.227
   UDP-N-acetylglucosamine + MurAc(oyl-L-Ala-D-gamma-Glu-L-Lys-D-Ala-D-Ala)-diphospho- undecaprenol <=> UDP + Undecaprenyl-diphospho-N-acetylmuramoyl-(N-acetylglucosamine)-L-alanyl-gamma-D-glutamyl-L-lysyl-D-alanyl-D-alanine  (cytosol)
   Genes: 1598__SBML_DOToSBML_DOT__peg_._537

7. Undecaprenyl-diphospho-N-acetylmuramoyl-(N-acetylglucosamine)-L-alanyl-gamma-D-glutamyl-L-lysyl-D-alanyl-D-alanine:ammonia ligase (ADP-forming), EC 6.3.5.-
   ATP + NH3 + Undecaprenyl-diphospho-N-acetylmuramoyl-(N-acetylglucosamine)-L-alanyl-gamma-D-glutamyl-L-lysyl-D-alanyl-D-alanine => ADP + Phosphate + H+ + Undecaprenyl-diphospho-N-acetylmuramoyl-(N-acetylglucosamine)-L-alanyl-D-isoglutaminyl-L-lysyl-D-alanyl-D-alanine  (cytosol)
   Genes: 1598__SBML_DOToSBML_DOT__peg_._2000

Subsystem: Peptidoglycan biosynthesis